GCA_000156175.1 (dienerlab/2026_strain_course): L-isoleucine biosynthesis V
Organism: an organism or community that the file does not name
6 reactions and 1 gene.

1. Acetate:CoA ligase (AMP-forming) (rxn00175_c0), EC 6.2.1.1
   ATP + CoA + Acetate -> PPi + H+ + AMP + Acetyl-CoA  (cytosol)
   KEGG R00235; MetaNetX MNXR95413

2. ATP:acetate adenylyltransferase (rxn00226_c0), EC 6.2.1.1
   ATP + Acetate -> PPi + Acetyl adenylate  (cytosol)
   KEGG R00316; MetaNetX MNXR105307

3. acetyl adenylate:CoA acetyltransferase (rxn00176_c0), EC 6.2.1.1
   CoA + Acetyl adenylate -> H+ + AMP + Acetyl-CoA  (cytosol)
   KEGG R00236; MetaNetX MNXR105304

4. L-Leucine:2-oxoglutarate aminotransferase (rxn00806_c0), EC 2.6.1.42
   2-Oxoglutarate + L-Leucine <-> L-Glutamate + 4MOP  (cytosol)
   Genes: GG692711_1_118
   KEGG R01090; MetaNetX MNXR96229

5. L-Valine:2-oxoglutarate aminotransferase (rxn00903_c0), EC 2.6.1.42
   2-Oxoglutarate + L-Valine <-> L-Glutamate + 3-Methyl-2-oxobutanoate  (cytosol)
   Genes: GG692711_1_118
   KEGG R01214; MetaNetX MNXR96230

6. L-Isoleucine:2-oxoglutarate aminotransferase (rxn01575_c0), EC 2.6.1.42
   2-Oxoglutarate + L-Isoleucine <-> L-Glutamate + 3MOP  (cytosol)
   Genes: GG692711_1_118
   KEGG R02199; MetaNetX MNXR96228